Pathway: Sulfur cycle - Chlamydia trachomatis F/SW5
KEGG pathway cfw01320
Organism: Chlamydia trachomatis F/SW5 (Prokaryotes > Bacteria > Chlamydiota > Chlamydia)
Derived from the reference map by orthology, which does not show that the pathway is active here.
Class: Pathway map

Sulfur is one of the six most common chemical elements CHNOPS that constitute living organisms. This map shows a biogeochemical cycle of sulfur compounds and how different microorganisms are responsible for chemical transformations under different environments including atmospheric, hydrospheric and lithospheric environments. Details of chemical reactions and responsible enzymes are shown in map00920 for Sulfur metabolism. Here chemical transformations are represented by KEGG modules, including sulfur reduction from elemental sulfur to hydrogen sulfide by sulfur-reducing bacteria and archaea, sulfide oxidation from hydrogen sulfide to elemental sulfur by sulfur-oxidizing phototrophs, sulfur oxidataion from thiosulfate to sulfate by sulfur-oxidizing chemotrophs, dissimilatory sulfate reduction by sulfate-reducing bacteria and archaea, and assimilatory sulfate reduction by both prokaryotes and eukaryotes excluding animals.

## Reactions
Sulfite => Hydrogen sulfide. Hydrogen sulfide + 3 NADP+ + 3 H2O <=> Sulfite + 3 NADPH + 3 H+ (R00858, EC 1.8.1.2). Catalysed by sulfite reductase (NADPH) flavoprotein alpha-component: FSW5_4431.
